One subsystem of cleanWorkspace (franciscozorrilla/Chalmers-iGEM2018), a genome-scale metabolic model of an organism or community that the file does not name: 85 reactions and 127 genes.

- palmitoyl-CoA + serine => 3-dehydrosphinganine + carbon dioxide + CoA in the system. HMR_0738 (EC 2.3.1.50), encoded by SPTLC1 or SPTLC2 or SPTLC3.
- 3-dehydrosphinganine + H+ + NADPH => NADP+ + sphinganine in the system. HMR_0741 (EC 1.1.1.102), encoded by KDSR.
- ATP + sphinganine => ADP + sphinganine-1-phosphate in the system. HMR_0744 (EC 2.7.1.91), encoded by SPHK2 or DBP or SPHK1.
- water + sphinganine-1-phosphate => phosphate + sphinganine in the system. HMR_0746 (EC 3.1.3.-, 3.1.3.4), encoded by PLPP1 or LPIN2 or LPIN1 or LPIN3 or PLPP2 or PLPP3 or SGPP1.
- acyl-CoA-LD-SM pool + sphinganine => CoA + dihydroceramide pool in the system. Sphingosine N-Acyltransferase (EC 2.3.1.24), encoded by CERS4 or CERS5 or CERS2 or CERS3 or CERS6 or CERS1.
- dihydroceramide pool + H+ + NADPH + oxygen => water + NADP+ + phytoceramide pool in the system. HMR_0715 (EC 1.14.-.-), encoded by DEGS2.
- water + phytoceramide pool => fatty acid-LD-SM pool + phytosphingosine in the system. HMR_0716 (EC 3.5.1.23), encoded by ENSG00000072444 or ACER3 or ASAH1 or ACER1 or ACER2 or ASAH2.
- dihydroceramide pool + water <=> fatty acid-LD-SM pool + sphinganine in the system. Ceramidase (EC 3.5.1.23), encoded by ENSG00000072444 or ACER3 or ASAH1 or ACER1 or ACER2 or ASAH2.
- acyl-CoA-LD-TG2 pool + sphinganine => CoA + dihydroceramide pool in the system. HMR_8218, no gene assigned.
- dihydroceramide pool + H+ + NADPH + oxygen => ceramide pool + 2 water + NADP+ in the system. HMR_0754 (EC 1.14.-.-), encoded by DEGS1 or DEGS2.
- ceramide pool + CoA => acyl-CoA-LD-SM pool + sphingosine in the system. HMR_0733 (EC 2.3.1.24, 3.5.1.23), encoded by ASAH1 or ACER1 or ACER2 or ASAH2 or CERS4 or CERS5 or CERS2 or CERS3 or CERS6 or CERS1.
- ATP + sphingosine => ADP + sphingosine-1-phosphate in the system. HMR_0773 (EC 2.7.1.91), encoded by SPHK2 or DBP or SPHK1.
- water + sphingosine-1-phosphate => phosphate + sphingosine in the system. HMR_0775 (EC 3.1.3.-, 3.1.3.4), encoded by PLPP1 or LPIN2 or LPIN1 or LPIN3 or PLPP2 or PLPP3 or PLPP1 or SGPP1.
- sphingosine-1-phosphate => ethanolamine-phosphate + hexadecenal in the system. HMR_0779 (EC 4.1.2.27), encoded by SGPL1.
- ethanolamine-phosphate + hexadecanal => sphinganine-1-phosphate in the system. HMR_0748 (EC 4.1.2.27), encoded by SGPL1.
- sphinganine-1-phosphate => ethanolamine-phosphate + hexadecanal in the system. HMR_8237 (EC 4.1.2.27), encoded by SGPL1.
- H+ + hexadecenal + NADPH => hexadecanal + NADP+ in the system. HMR_0781 (EC 1.3.1.27), no gene assigned.
- water + sphingosine-1-phosphate => ethanolamine-phosphate + palmitate in the system. HMR_8238 (EC 4.1.2.27), encoded by SGPL1.
- ceramide pool + PC-LD pool => 1,2-diacylglycerol-LD-TAG pool + SM pool in the system. HMR_0735 (EC 2.7.8.27), encoded by SGMS2 or SGMS1.
- CDP-choline + ceramide pool + H+ <=> CMP + SM pool in the system. Ceramide Cholinephosphotransferase (EC 2.7.8.3), no gene assigned.
- water + SM pool => ceramide pool + phosphocholine in the system. Sphingomyelin Phosphodiesterase (EC 3.1.4.12), encoded by SMPD3 or SMPD2 or SMPD4 or SMPD1 or ENPP7 or SMPD3.
- ATP + ceramide pool => ADP + ceramide-1P pool in the system. HMR_0760 (EC 2.7.1.138), encoded by CERK.
- ceramide-1P pool + water => ceramide pool + phosphate in the system. Phosphatidate Phosphatase (EC 3.1.3.4), encoded by PLPP1 or LPIN2 or PLPPR2 or PLPPR4 or PLPPR3 or LPIN3 or LPIN1 or PLPP2 or PLPP5 or PLPP3 or PLPP4.
- ceramide pool + UDP-glucose => glucosylceramide pool + UDP in the system. Ceramide Glucosyltransferase (EC 2.4.1.80), encoded by UGCG.
- glucosylceramide pool + water => ceramide pool + glucose in the system. HMR_0762 (EC 3.2.1.45), encoded by GBA or SAPCD1 or GBA2 or GBA or GBA3.
- ceramide pool + water => fatty acid-LD-TG1 pool + sphingosine in the system. HMR_8211, encoded by ASAH1.
- glucosylceramide pool + UDP-galactose => LacCer pool + UDP in the system. HMR 0765 (EC 2.4.1.-), encoded by GLT8D1 or B4GALT7 or PIGV or PIGB or POMGNT1 or B4GALT1 or UGGT2 or GALNTL5 or GALNT7 or B4GALT2 or A4GNT or B4GALT6 or PIGZ or GLT8D2 or B4GALT4 or GCNT7 or STT3A or UGGT1 or B4GALNT3 or PIGM or OGT or GBGT1 or B3GNT7 or B4GALT5 or B4GALT3 or B3GALT2 or B3GALNT2 or POGLUT1 or STT3B or B4GALNT2 or MGAT5B or B3GNT2 or B3GALT1 or FUT9 or FUT10 or B3GNTL1 or B3GNT4 or B3GNT5 or B3GNT8 or B3GNT3 or FUT7 or B4GALNT4 or B3GALT5 or B3GLCT or ALG1L or FUT4 or FUT11 or B3GNT6 or GLT6D1 or MGAT4D or ENSG00000205318 or B3GNT9 or ALG1L2 or LOC100288842 or B3GNT3.
- LacCer pool + UDP-galactose => globotriaosylceramide + UDP in the system. HMR_8148 (EC 2.4.1.228), encoded by A4GALT.
- globotriaosylceramide + UDP-N-acetyl-D-galactosamine => globoside + UDP in the system. HMR_8149 (EC 2.4.1.79), encoded by B3GALNT1.
- globoside + UDP-galactose => galactosylgloboside + H+ + UDP in the system. HMR_8150 (EC 2.4.1.-), encoded by B3GALT5.
- galactosylgloboside + UDP-N-acetylglucosamine => glcnac-gal-globoside + H+ + UDP in the system. HMR_8151 (EC 2.4.1.-), encoded by B3GNT3.
- glcnac-gal-globoside + UDP-galactose => gal-glcnac-gal-globoside + UDP in the system. HMR_8152 (EC 2.4.1.-), encoded by B3GNT3.
- CMP-N-acetylneuraminate + galactosylgloboside => CMP + sialyl-galactosylgloboside in the system. HMR_8155 (EC 2.4.99.4), encoded by ST3GAL1 or ST3GAL4 or ST3GAL2.
- CMP-N-acetylneuraminate + sialyl-galactosylgloboside => CMP + sialyl(1,3)-sialyl(2,6)-galactosylgloboside in the system. HMR_8156 (EC 2.4.99.-), encoded by ST6GALNAC2.
- CMP-N-acetylneuraminate + sialyl-galactosylgloboside => CMP + sialyl(2,3)-sialyl(2,6)-galactosylgloboside in the system. HMR_8159 (EC 2.4.99.-), encoded by ST6GALNAC2.
- CMP-N-acetylneuraminate + sialyl-galactosylgloboside => CMP + disialylgalactosylgloboside in the system. HMR_8162 (EC 2.4.99.8), encoded by ST8SIA1.
- galactosylgloboside + GDP-L-fucose => fucosyl-galactosylgloboside + GDP in the system. HMR_8221 (EC 2.4.1.69), encoded by FUT1 or FUT2.
- globoside + N-acetylgalactosamine => beta-GalNAc-globoside + water in the system. HMR_8194 (EC 2.4.1.-), encoded by B3GNT3.
- beta-GalNAc-globoside + UDP => globoside + UDP-N-acetyl-D-galactosamine in the system. HMR_8197, no gene assigned.
- globoside + UDP-N-acetyl-D-galactosamine => alpha-GalNAc-globoside + UDP in the system. HMR_8198 (EC 2.4.1.88), encoded by GBGT1.
- alpha-GalNAc-globoside + UDP => globoside + UDP-N-acetyl-D-galactosamine in the system. HMR_8201 (EC 3.2.1.49), encoded by NAGA.
- LacCer pool + UDP-N-acetyl-D-galactosamine => GA2 + UDP in the system. HMR_8165 (EC 2.4.1.92), encoded by B4GALNT1.
- GA2 + UDP-galactose => GA1 + UDP in the system. HMR_8166 (EC 2.4.1.62), encoded by B3GALT4 or B3GALT4.
- CMP-N-acetylneuraminate + GA1 => CMP + GM1b in the system. HMR_8167 (EC 2.4.99.4), encoded by ST3GAL1 or ST3GAL4 or ST3GAL2.
- CMP-N-acetylneuraminate + GM1b => CMP + GD1alpha in the system. HMR_8168 (EC 2.4.99.-, 2.4.99.7), encoded by ST6GALNAC5 or ST6GALNAC4 or ST6GALNAC6 or ST6GALNAC3.
- CMP-N-acetylneuraminate + GD1alpha => CMP + GT1aalpha in the system. HMR_8169 (EC 2.4.99.-), encoded by ST6GALNAC2.
- CMP-N-acetylneuraminate + GT1aalpha => CMP + GQ1balpha in the system. HMR_8170 (EC 2.4.99.-), encoded by ST6GALNAC2.
- CMP-N-acetylneuraminate + GM1b => CMP + GD1c in the system. HMR_8171 (EC 2.4.99.-), encoded by ST8SIA5.
- CMP-N-acetylneuraminate + GA2 => CMP + GM2alpha in the system. HMR_8172 (EC 2.4.99.-), encoded by ST6GALNAC2.
- GM2alpha + UDP-galactose => GM1alpha + UDP in the system. HMR_8173 (EC 2.4.1.-), encoded by B3GNT3.
- CMP-N-acetylneuraminate + GM1alpha => CMP + GD1beta in the system. HMR_8174 (EC 2.4.99.-), encoded by ST6GALNAC2.
- GM3 + UDP-N-acetyl-D-galactosamine => GM2 + UDP in the system. HMR_8190 (EC 2.4.1.92), encoded by B4GALNT1.
- GM2 + UDP-galactose => GM1 + UDP in the system. HMR_8185 (EC 2.4.1.62), encoded by B3GALT4 or B3GALT4.
- CMP-N-acetylneuraminate + GM1 => CMP + GD1a in the system. HMR_8188 (EC 2.4.99.4), encoded by ST3GAL1 or ST3GAL4 or ST3GAL2.
- CMP-N-acetylneuraminate + GD1a => CMP + GT1aalpha in the system. HMR_8175 (EC 2.4.99.-), encoded by ST6GALNAC6.
- CMP-N-acetylneuraminate + GD1a => CMP + GT1a in the system. HMR_8182 (EC 2.4.99.-), encoded by ST8SIA5.
- GD3 + UDP-N-acetyl-D-galactosamine => GD2 + UDP in the system. HMR_8191 (EC 2.4.1.92), encoded by B4GALNT1.
- GD2 + UDP-galactose => GD1b + UDP in the system. HMR_8186 (EC 2.4.1.62), encoded by B3GALT4 or B3GALT4.
- CMP-N-acetylneuraminate + GD1b => CMP + GT1b in the system. HMR_8189 (EC 2.4.99.4), encoded by ST3GAL1 or ST3GAL4 or ST3GAL2.
- CMP-N-acetylneuraminate + GT1b => CMP + GQ1balpha in the system. HMR_8178 (EC 2.4.99.-), encoded by ST6GALNAC6.
- CMP-N-acetylneuraminate + GT1b => CMP + GQ1b in the system. HMR_8181 (EC 2.4.99.-), encoded by ST8SIA5.
- GT3 + UDP-N-acetyl-D-galactosamine => GT2 + UDP in the system. HMR_8192 (EC 2.4.1.92), encoded by B4GALNT1.
- GT2 + UDP-galactose => GT1c + UDP in the system. HMR_8187 (EC 2.4.1.62), encoded by B3GALT4 or B3GALT4.
- CMP-N-acetylneuraminate + GT1c => CMP + GQ1c in the system. HMR_8176 (EC 2.4.99.-), encoded by ST6GALNAC2.
- CMP-N-acetylneuraminate + GQ1c => CMP + GP1c in the system. HMR_8177 (EC 2.4.99.-), encoded by ST6GALNAC2.
- CMP-N-acetylneuraminate + GQ1c => CMP + GP1calpha in the system. HMR_8183 (EC 2.4.99.-), encoded by ST8SIA5.
- globotriaosylceramide + UDP-galactose => galthcrm heparan sulfate + UDP in the system. HMR_8249 (EC 2.4.1.-), encoded by B3GNT3.
- galthcrm heparan sulfate + UDP-galactose => galgalthcrm heparan sulfate + UDP in the system. HMR_8250 (EC 2.4.1.-), encoded by B3GNT3.
- galgalthcrm heparan sulfate + UDP-galactose => galgalgalthcrm heparan sulfate + UDP in the system. HMR_8251 (EC 2.4.1.-), encoded by B3GNT3.
- CMP-N-acetylneuraminate + LacCer pool => CMP + GM3 in the system. HMR_8184 (EC 2.4.99.9), encoded by ST3GAL5.
- CMP-N-acetylneuraminate + GM3 => CMP + GD3 in the system. HMR_8179 (EC 2.4.99.8), encoded by ST8SIA1.
- CMP-N-acetylneuraminate + GD3 => CMP + GT3 in the system. HMR_8180 (EC 2.4.99.-, 2.4.99.8), encoded by ST8SIA5 or ST8SIA1 or ST8SIA5.
- acetyl-CoA + GT3 => 9-O-acetylated-GT3 + CoA in the system. HMR_8227, encoded by SLC33A1.
- acetyl-CoA + GD3 => 9-O-acetylated-GD3 + CoA in the system. HMR_8224, encoded by SLC33A1.
- water + LacCer pool => galactose + glucosylceramide pool in the system. HMR_0786 (EC 3.2.1.23), encoded by GLB1.
- galactose + glucosylceramide pool => water + LacCer pool in the system. HMR_0766 (EC 3.2.1.23), encoded by LCT or GLB1L or GLB1.
- water + SM pool => fatty acid-LD-TG1 pool + sphingosylphosphorylcholine in the system. HMR_8245, no gene assigned.
- water + sphingosylphosphorylcholine => phosphocholine + sphingosine in the system. HMR_8246 (EC 3.1.4.12), encoded by SMPD3 or SMPD2 or SMPD4 or SMPD1 or ENPP7.
- dihydroceramide pool + NADP+ => ceramide pool + H+ + NADPH in the system. HMR_8219, encoded by DEGS1.
- dihydroceramide pool + FAD => ceramide pool + FADH2 in the system. HMR_8220, encoded by DEGS1.
- digalactosylceramide + PAPS => digalactosylceramidesulfate + PAP in the system. HMR_8212 (EC 2.8.2.11), encoded by GAL3ST1.
- digalactosylceramide + water => D-galactosyl-N-acylsphingosine + galactose in the system. HMR_8217 (EC 3.2.1.22), encoded by GLA.
- D-galactosyl-N-acylsphingosine + PAPS => PAP + sulfatide galactocerebroside in the system. HMR_8206 (EC 2.8.2.11), encoded by GAL3ST1.
- water + sulfatide galactocerebroside => D-galactosyl-N-acylsphingosine + sulfate in the system. HMR_8209, encoded by ARSA.
- D-galactosyl-N-acylsphingosine + water => ceramide pool + galactose in the system. HMR_8210 (EC 3.2.1.46), encoded by GALC.

Subsystem: Sphingolipid metabolism